Pathway: Methane metabolism - Mycoplasma suis KI3806
KEGG pathway msk00680
Organism: Mycoplasma suis KI3806 (Prokaryotes > Bacteria > Mycoplasmatota > Mycoplasma)
Genes are placed on KEGG's reference pathway by orthology. The organism may not use every step.
Only part of this genome's gene assignments is listed here.
Class: Metabolism > Energy metabolism

Formaldehyde assimilation, ribulose monophosphate pathway (module M00345, partly present)
(1) D-Ribulose 5-phosphate + Formaldehyde => D-arabino-Hex-3-ulose 6-phosphate. Reaction R05338.
(2) D-arabino-Hex-3-ulose 6-phosphate => D-Fructose 6-phosphate. Reaction R05339.
(3) D-Fructose 6-phosphate => D-Fructose 1,6-bisphosphate. ATP + D-Fructose 6-phosphate <=> ADP + D-Fructose 1,6-bisphosphate (R00756, EC 2.7.1.11). Catalysed by 6-phosphofructokinase 1: pfkA (MSUIS_06570).
(4) D-Fructose 1,6-bisphosphate <=> D-Glyceraldehyde 3-phosphate. D-Fructose 1,6-bisphosphate <=> Glycerone phosphate + D-Glyceraldehyde 3-phosphate (R01068, EC 4.1.2.13). Catalysed by fructose-bisphosphate aldolase, class II: fba (MSUIS_04140).

Further reactions
- 2-Phospho-D-glycerate <=> Phosphoenolpyruvate. 2-Phospho-D-glycerate <=> Phosphoenolpyruvate + H2O (R00658, EC 4.2.1.11). Catalysed by enolase 1/2/3: eno (MSUIS_06580).
- 2-Phospho-D-glycerate <=> 3-Phospho-D-glycerate (R01518, EC 5.4.2.12). Catalysed by 2,3-bisphosphoglycerate-independent phosphoglycerate mutase: gpmI (MSUIS_00580).
